A KEGG organism pathway
Organism: Escherichia coli O127:H6 E2348/69 (EPEC) (Prokaryotes > Bacteria > Enterobacteria > Escherichia)
Genes are placed on KEGG's reference pathway by orthology. The organism may not use every step.

Genes:
- dnaE (E2348C_0189): DNA polymerase III, alpha subunit [K02337; EC 2.7.7.7]
- dnaQ (E2348C_0215): DNA polymerase III, epsilon subunit [K02342; EC 2.7.7.7]
- priC (E2348C_0402): primosomal replication protein N'' [K04067]
- dnaX (E2348C_0405): DNA polymerase III/DNA elongation factor III, tau and gamma subunits [K02343; EC 2.7.7.7]
- recR (E2348C_0407): gap repair protein RecR [K06187]
- holA (E2348C_0540): DNA polymerase III, delta subunit [K02340; EC 2.7.7.7]
- E2348C_0662: predicted single-stranded DNA-binding protein [K03111]
- E2348C_0986: predicted single-stranded DNA-binding protein [K03111]
- holB (E2348C_1191): DNA polymerase III, delta prime subunit [K02341; EC 2.7.7.7]
- holE (E2348C_1967): DNA polymerase III, theta subunit [K02345; EC 2.7.7.7]
- ruvB (E2348C_1985): ATP-dependent DNA helicase RuvB, component of RuvABC resolvasome [K03551; EC 5.6.2.4]
- ruvA (E2348C_1986): RuvA component of RuvABC resolvasome, regulatory subunit [K03550]
- ruvC (E2348C_1988): RuvC component of RuvABC resolvasome, endonuclease [K01159; EC 3.1.21.10]
- E2348C_2547: predicted single stranded DNA-binding protein [K03111]
- E2348C_2768: predicted primosomal protein [K02317]
- recO (E2348C_2842): gap repair protein [K03584]
- recA (E2348C_2962): DNA strand exchange and recombination protein with protease and nuclease activity [K03553]
- recD (E2348C_3088): exonuclease V (RecBCD complex), alpha chain [K03581; EC 3.1.11.5]
- recB (E2348C_3089): exonuclease V (RecBCD complex), beta subunit RecB [K03582; EC 3.1.11.5]
- recC (E2348C_3091): exonuclease V (RecBCD complex), gamma chain [K03583; EC 3.1.11.5]
- recJ (E2348C_3145): ssDNA exonuclease, 5-3'-specific [K07462; EC 3.1.-.-]
- recG (E2348C_3916): ATP-dependent DNA helicase [K03655; EC 5.6.2.4]
- recF (E2348C_4011): gap repair protein [K03629]
- dnaN (E2348C_4012): DNA polymerase III, beta subunit [K02338; EC 2.7.7.7]
- polA (E2348C_4170): fused DNA polymerase I 5'->3' exonuclease/3'->5'polymerase/3'->5' exonuclease [K02335; EC 2.7.7.7]
- priA (E2348C_4239): Primosome factor n' (replication factor Y) [K04066; EC 5.6.2.4]
- ssb (E2348C_4383): single-stranded DNA-binding protein [K03111]
- priB (E2348C_4524): primosomal protein N [K02686]
- holC (E2348C_4583): DNA polymerase III, chi subunit [K02339; EC 2.7.7.7]
- dnaT (E2348C_4661): DNA biosynthesis protein (primosomal protein I) [K02317]
- holD (E2348C_4669): DNA polymerase III, psi subunit [K02344; EC 2.7.7.7]

This pathway is Homologous recombination - Escherichia coli O127:H6 E2348/69 (EPEC).
KEGG pathway ecg03440
Class: Genetic Information Processing > Replication and repair

Homologous recombination (HR) is essential for the accurate repair of DNA double-strand breaks (DSBs), potentially lethal lesions. HR takes place in the late S-G2 phase of the cell cycle and involves the generation of a single-stranded region of DNA, followed by strand invasion, formation of a Holliday junction, DNA synthesis using the intact strand as a template, branch migration and resolution. It is investigated that RecA/Rad51 family proteins play a central role. The breast cancer susceptibility protein Brca2 and the RecQ helicase BLM (Bloom syndrome mutated) are tumor suppressors that maintain genome integrity, at least in part, through HR.
